Path2Models BMID000000142125: Histidine metabolism
Organism: Blattabacterium sp. (Panesthia angustipennis spadica) str. BPAA
10 reactions and 8 genes.
The model assigns no subsystems; reactions are grouped by the KEGG pathway of their KEGG reaction, so a group may be only a fragment of its pathway. Arrows are two-way because the pipeline did not curate directions.

1. 1-(5-phospho-D-ribosyl)-ATP:diphosphate phospho-alpha-D-ribosyl-transferase (MNXR55088_i), EC 2.4.2.17
   ATP + 5-phosphoribosyl diphosphate ⇌ diphosphate(3-) + 1-(5-phospho-D-ribosyl)-ATP  (intracellular)
   Genes: BPAA_210

2. Phosphoribosyl-ATP pyrophosphohydrolase (MNXR4426_i), EC 3.6.1.31
   H(+) + diphosphate(3-) + 1-(5-phosphoribosyl)-5'-AMP ⇌ 1-(5-phospho-D-ribosyl)-ATP + H2O  (intracellular)
   Genes: BPAA_203

3. 5-Amino-2-oxopentanoate:2-oxoglutarate aminotransferase (MNXR31722_i), EC 2.6.1.9
   3-(imidazol-4-yl)-2-oxopropyl phosphate(2-) + L-glutamate ⇌ L-histidinol phosphate(1-) + 2-oxoglutarate  (intracellular)
   Genes: BPAA_208

4. L-Histidinol-phosphate phosphohydrolase (MNXR2969_i), EC 3.1.3.15
   L-histidinol(1+) + phosphate ⇌ L-histidinol phosphate(1-) + H2O  (intracellular)
   Genes: BPAA_207

5. D-erythro-1-(Imidazol-4-yl)glycerol 3-phosphate hydro-lyase (MNXR3090_i), EC 4.2.1.19
   3-(imidazol-4-yl)-2-oxopropyl phosphate(2-) + H2O ⇌ D-erythro-1-(imidazol-4-yl)glycerol 3-phosphate(2-)  (intracellular)
   Genes: BPAA_207

6. R04558 (MNXR31741_i), EC 2.4.2.-, 4.1.3.-
   H(+) + D-erythro-1-(imidazol-4-yl)glycerol 3-phosphate(2-) + 5-amino-1-(5-phospho-D-ribosyl)imidazole-4-carboxamide(2-) + L-glutamate ⇌ 5-[(5-phospho-1-deoxy-D-ribulos-1-ylimino)methylamino]-1-(5-phospho-D-ribosyl)imidazole-4-carboxamide + L-glutamine zwitterion  (intracellular)
   Genes: BPAA_204 or BPAA_206

7. N-(5'-Phospho-D-ribosylformimino)-5-amino-1- (5''-phospho-D-ribosyl)-4-imidazolecarboxamide ketol-isomerase (MNXR4439_i), EC 5.3.1.16
   1-(5-phospho-D-ribosyl)-5-[(5-phospho-D-ribosylamino)methylideneamino]imidazole-4-carboxamide(4-) ⇌ 5-[(5-phospho-1-deoxy-D-ribulos-1-ylimino)methylamino]-1-(5-phospho-D-ribosyl)imidazole-4-carboxamide  (intracellular)
   Genes: BPAA_205

8. 1-(5-phospho-D-ribosyl)-AMP 1,6-hydrolase (MNXR4424_i), EC 3.5.4.19
   1-(5-phospho-D-ribosyl)-5-[(5-phospho-D-ribosylamino)methylideneamino]imidazole-4-carboxamide(4-) ⇌ 1-(5-phosphoribosyl)-5'-AMP + H2O  (intracellular)
   Genes: BPAA_203

9. L-histidinal:NAD+ oxidoreductase (MNXR59227_i), EC 1.1.1.23
   H2O + L-histidinal + NAD(+) ⇌ 2 H(+) + NADH(2-) + L-histidine zwitterion  (intracellular)
   Genes: BPAA_209

10. L-Histidinol:NAD+ oxidoreductase (MNXR58251_i), EC 1.1.1.23
   H(+) + NADH(2-) + L-histidinal ⇌ L-histidinol(1+) + NAD(+)  (intracellular)
   Genes: BPAA_209

Genes: BPAA_210, BPAA_209, BPAA_207, BPAA_208, BPAA_205, BPAA_203, BPAA_204, BPAA_206